A KEGG organism pathway
Organism: Acinetobacter pittii (Prokaryotes > Bacteria > other Gammaproteobacteria > Acinetobacter) (part 1 of 2)
Derived from the reference map by orthology, which does not show that the pathway is active here.

## Reaction sequence 1
1. L-Glutamate => L-Glutamyl-tRNA(Glu). tRNA(Glu) + L-Glutamate + ATP <=> L-Glutamyl-tRNA(Glu) + Diphosphate + AMP (R05578, EC 6.1.1.17). Catalysed by glutamyl-tRNA synthetase: gltX (BDGL_002673).
2. L-Glutamyl-tRNA(Glu) => (S)-4-Amino-5-oxopentanoate. L-Glutamyl-tRNA(Glu) + NADPH + H+ <=> (S)-4-Amino-5-oxopentanoate + tRNA(Glu) + NADP+ (R04109, EC 1.2.1.70). Catalysed by glutamyl-tRNA reductase: hemA (BDGL_000104).
3. (S)-4-Amino-5-oxopentanoate => 5-Aminolevulinate. 5-Aminolevulinate <=> (S)-4-Amino-5-oxopentanoate (R02272, EC 5.4.3.8). Catalysed by glutamate-1-semialdehyde 2,1-aminomutase: hemL (BDGL_001932).
4. 5-Aminolevulinate => Porphobilinogen. 2 5-Aminolevulinate <=> Porphobilinogen + 2 H2O (R00036, EC 4.2.1.24). Catalysed by porphobilinogen synthase: hemB (BDGL_000171).
5. Porphobilinogen => Hydroxymethylbilane. 4 Porphobilinogen + H2O <=> Hydroxymethylbilane + 4 Ammonia (R00084, EC 2.5.1.61). Catalysed by hydroxymethylbilane synthase: hemC (BDGL_003173).
6. Hydroxymethylbilane => Uroporphyrinogen III. Hydroxymethylbilane <=> Uroporphyrinogen III + H2O (R03165, EC 4.2.1.75). Catalysed by uroporphyrinogen-III synthase: hemD (BDGL_003174).
7. Uroporphyrinogen III => Coproporphyrinogen III. Uroporphyrinogen III <=> Coproporphyrinogen III + 4 CO2 (R03197, EC 4.1.1.37). Catalysed by uroporphyrinogen decarboxylase: hemE (BDGL_001858).
8. Coproporphyrinogen III => Protoporphyrinogen IX. Coproporphyrinogen III + Oxygen <=> Protoporphyrinogen IX + 2 CO2 + 2 H2O (R03220, EC 1.3.3.3). Catalysed by coproporphyrinogen III oxidase: hemF (BDGL_002571).
9. Protoporphyrinogen IX => Protoporphyrin. Protoporphyrinogen IX + 3 Acceptor <=> Protoporphyrin + 3 Reduced acceptor (R12605, EC 1.3.99.-). Catalysed by protoporphyrinogen IX oxidase: BDGL_000126.
10. Protoporphyrin => Heme. Protoporphyrin + Fe2+ <=> Heme + 2 H+ (R00310, EC 4.98.1.1). Catalysed by protoporphyrin/coproporphyrin ferrochelatase: hemH (BDGL_003291).

## Reaction sequence 2
1. Malonyl-[acyl-carrier protein] => Malonyl-[acp] methyl ester. S-Adenosyl-L-methionine + Malonyl-[acyl-carrier protein] <=> S-Adenosyl-L-homocysteine + Malonyl-[acp] methyl ester (R09543, EC 2.1.1.197). Catalysed by malonyl-CoA O-methyltransferase: bioC (BDGL_000078).
2. Malonyl-[acp] methyl ester => 3-Ketoglutaryl-[acp] methyl ester. Malonyl-[acp] methyl ester + Malonyl-[acyl-carrier protein] <=> 3-Ketoglutaryl-[acp] methyl ester + CO2 + Acyl-carrier protein (R10115, EC 2.3.1.179, 2.3.1.41). Catalysed by 3-oxoacyl-[acyl-carrier-protein] synthase I: fabB (BDGL_000127), oxsM (BDGL_003434); 3-oxoacyl-[acyl-carrier-protein] synthase II: fabF (BDGL_003437).
3. 3-Ketoglutaryl-[acp] methyl ester => 3-Hydroxyglutaryl-[acp] methyl ester. 3-Ketoglutaryl-[acp] methyl ester + NADPH + H+ <=> 3-Hydroxyglutaryl-[acp] methyl ester + NADP+ (R10116, EC 1.1.1.100). Catalysed by 3-oxoacyl-[acyl-carrier protein] reductase: fabG (BDGL_000088), yjgI (BDGL_000581), BDGL_000792, BDGL_001338, BDGL_001534, fabG (BDGL_003436).
4. 3-Hydroxyglutaryl-[acp] methyl ester => Enoylglutaryl-[acp] methyl ester. 3-Hydroxyglutaryl-[acp] methyl ester <=> Enoylglutaryl-[acp] methyl ester + H2O (R10117, EC 4.2.1.59). Catalysed by 3-hydroxyacyl-[acyl-carrier-protein] dehydratase: fabZ (BDGL_001449).
5. Enoylglutaryl-[acp] methyl ester => Glutaryl-[acp] methyl ester. Enoylglutaryl-[acp] methyl ester + NADPH + H+ <=> Glutaryl-[acp] methyl ester + NADP+ (R10118, EC 1.3.1.10). Catalysed by enoyl-[acyl-carrier protein] reductase I: fabI (BDGL_003446).
6. Glutaryl-[acp] methyl ester => 3-Ketopimeloyl-[acp] methyl ester. Glutaryl-[acp] methyl ester + Malonyl-[acyl-carrier protein] <=> 3-Ketopimeloyl-[acp] methyl ester + CO2 + Acyl-carrier protein (R10119, EC 2.3.1.179, 2.3.1.41). Catalysed by 3-oxoacyl-[acyl-carrier-protein] synthase I: fabB, oxsM; 3-oxoacyl-[acyl-carrier-protein] synthase II: fabF.
7. 3-Ketopimeloyl-[acp] methyl ester => 3-Hydroxypimeloyl-[acp] methyl ester. 3-Ketopimeloyl-[acp] methyl ester + NADPH + H+ <=> 3-Hydroxypimeloyl-[acp] methyl ester + NADP+ (R10120, EC 1.1.1.100). Catalysed by 3-oxoacyl-[acyl-carrier protein] reductase: fabG, yjgI, BDGL_000792, BDGL_001338, BDGL_001534.
8. 3-Hydroxypimeloyl-[acp] methyl ester => Enoylpimeloyl-[acp] methyl ester. 3-Hydroxypimeloyl-[acp] methyl ester <=> Enoylpimeloyl-[acp] methyl ester + H2O (R10121, EC 4.2.1.59). Catalysed by 3-hydroxyacyl-[acyl-carrier-protein] dehydratase: fabZ.
9. Enoylpimeloyl-[acp] methyl ester => Pimeloyl-[acyl-carrier protein] methyl ester. Enoylpimeloyl-[acp] methyl ester + NADPH + H+ <=> Pimeloyl-[acyl-carrier protein] methyl ester + NADP+ (R10122, EC 1.3.1.10). Catalysed by enoyl-[acyl-carrier protein] reductase I: fabI.
10. Pimeloyl-[acyl-carrier protein] methyl ester => Pimeloyl-[acyl-carrier protein]. Pimeloyl-[acyl-carrier protein] methyl ester + H2O <=> Pimeloyl-[acyl-carrier protein] + Methanol (R09725, EC 3.1.1.85). Catalysed by pimeloyl-[acyl-carrier protein] methyl ester esterase: bioH (BDGL_000075).

## Reaction sequence 3
1. L-Glutamyl-tRNA(Glu) => (S)-4-Amino-5-oxopentanoate. Reaction R04109 (hemA), as in step 2 of reaction sequence 1.
2. (S)-4-Amino-5-oxopentanoate => 5-Aminolevulinate. Reaction R02272 (hemL), as in step 3 of reaction sequence 1.
3. 5-Aminolevulinate => Porphobilinogen. Reaction R00036 (hemB), as in step 4 of reaction sequence 1.
4. Porphobilinogen => Hydroxymethylbilane. Reaction R00084 (hemC), as in step 5 of reaction sequence 1.
5. Hydroxymethylbilane => Uroporphyrinogen III. Reaction R03165 (hemD), as in step 6 of reaction sequence 1.
6. Uroporphyrinogen III => Precorrin 2. 2 S-Adenosyl-L-methionine + Uroporphyrinogen III <=> 2 S-Adenosyl-L-homocysteine + Precorrin 2 (R03194, EC 2.1.1.107). Catalysed by uroporphyrin-III C-methyltransferase / precorrin-2 dehydrogenase / sirohydrochlorin ferrochelatase: cysG (BDGL_002175).
7. Precorrin 2 => Sirohydrochlorin. Precorrin 2 + NAD+ <=> Sirohydrochlorin + NADH + H+ (R03947, EC 1.3.1.76). Catalysed by uroporphyrin-III C-methyltransferase / precorrin-2 dehydrogenase / sirohydrochlorin ferrochelatase: cysG.
8. Sirohydrochlorin => Siroheme. Siroheme + 2 H+ <=> Fe2+ + Sirohydrochlorin (R02864, EC 4.99.1.4). Catalysed by uroporphyrin-III C-methyltransferase / precorrin-2 dehydrogenase / sirohydrochlorin ferrochelatase: cysG.

## Reaction sequence 4 (genes listed for only part of it)
1. GTP => Formamidopyrimidine nucleoside triphosphate. GTP + H2O <=> Formamidopyrimidine nucleoside triphosphate (R00428, EC 3.5.4.16). Catalysed by GTP cyclohydrolase IA: folE (BDGL_001853).
2. Formamidopyrimidine nucleoside triphosphate => 2,5-Diaminopyrimidine nucleoside triphosphate. Formamidopyrimidine nucleoside triphosphate + H2O <=> 2,5-Diaminopyrimidine nucleoside triphosphate + Formate (R05046, EC 3.5.4.16). Catalysed by GTP cyclohydrolase IA: folE.
3. 2,5-Diaminopyrimidine nucleoside triphosphate <=> 2,5-Diamino-6-(5'-triphosphoryl-3',4'-trihydroxy-2'-oxopentyl)-amino-4-oxopyrimidine (R05048, EC 3.5.4.16). Catalysed by GTP cyclohydrolase IA: folE.
4. 2,5-Diamino-6-(5'-triphosphoryl-3',4'-trihydroxy-2'-oxopentyl)-amino-4-oxopyrimidine => 7,8-Dihydroneopterin 3'-triphosphate. 7,8-Dihydroneopterin 3'-triphosphate + H2O <=> 2,5-Diamino-6-(5'-triphosphoryl-3',4'-trihydroxy-2'-oxopentyl)-amino-4-oxopyrimidine (R04639, EC 3.5.4.16). Catalysed by GTP cyclohydrolase IA: folE.
5. 7,8-Dihydroneopterin 3'-triphosphate => Dihydroneopterin phosphate. Reaction R04638. No gene is listed for this step.
6. Dihydroneopterin phosphate => 7,8-Dihydroneopterin. Reaction R04621. No gene is listed for this step.
  Alternative to steps 5-6: 7,8-Dihydroneopterin 3'-triphosphate => 7,8-Dihydroneopterin. 7,8-Dihydroneopterin 3'-triphosphate + 3 H2O <=> 7,8-Dihydroneopterin + 3 Orthophosphate (R04620, EC 3.1.3.1). Catalysed by alkaline phosphatase D: phoD (BDGL_002118).
7. 7,8-Dihydroneopterin => 6-(Hydroxymethyl)-7,8-dihydropterin. 7,8-Dihydroneopterin <=> Glycolaldehyde + 6-(Hydroxymethyl)-7,8-dihydropterin (R03504, EC 4.1.2.25). Catalysed by 7,8-dihydroneopterin aldolase/epimerase/oxygenase: folB (BDGL_001630).
8. 6-(Hydroxymethyl)-7,8-dihydropterin => 6-Hydroxymethyl-7,8-dihydropterin diphosphate. ATP + 6-(Hydroxymethyl)-7,8-dihydropterin <=> AMP + 6-Hydroxymethyl-7,8-dihydropterin diphosphate (R03503, EC 2.7.6.3). Catalysed by 2-amino-4-hydroxy-6-hydroxymethyldihydropteridine diphosphokinase: BDGL_001629, folK (BDGL_003491).
9. From the product of step 7: 6-(Hydroxymethyl)-7,8-dihydropterin => Dihydropteroate. 6-(Hydroxymethyl)-7,8-dihydropterin + 4-Aminobenzoate <=> Dihydropteroate + H2O (R03066, EC 2.5.1.15). Catalysed by dihydropteroate synthase: BDGL_002121.
10. From the product of step 8: 6-Hydroxymethyl-7,8-dihydropterin diphosphate => Dihydropteroate. 6-Hydroxymethyl-7,8-dihydropterin diphosphate + 4-Aminobenzoate <=> Diphosphate + Dihydropteroate (R03067, EC 2.5.1.15). Catalysed by dihydropteroate synthase: BDGL_002121.
11. Dihydropteroate => Dihydrofolate. ATP + Dihydropteroate + L-Glutamate <=> ADP + Orthophosphate + Dihydrofolate (R02237, EC 6.3.2.12, 6.3.2.17). Catalysed by dihydrofolate synthase / folylpolyglutamate synthase: folC (BDGL_002328).
12. Dihydrofolate <=> Tetrahydrofolate. Tetrahydrofolate + NAD+ <=> Dihydrofolate + NADH + H+ (R00936, EC 1.5.1.3). Catalysed by dihydrofolate reductase: folA (BDGL_003369). Alternatively: Tetrahydrofolate + NADP+ <=> Dihydrofolate + NADPH + H+ (R00939, EC 1.5.1.3). Catalysed by dihydrofolate reductase: folA.

## Reaction sequence 5
1. UMP <=> UDP. ATP + UMP <=> ADP + UDP (R00158, EC 2.7.4.22). Catalysed by uridylate kinase: pyrH (BDGL_001459).
2. UDP <=> UTP. ATP + UDP <=> ADP + UTP (R00156, EC 2.7.4.6). Catalysed by nucleoside-diphosphate kinase: ndk (BDGL_003410).
3. UTP => CTP. ATP + UTP + Ammonia <=> ADP + Orthophosphate + CTP (R00571, EC 6.3.4.2). Catalysed by CTP synthase: pyrG (BDGL_001379). Alternatively: ATP + UTP + L-Glutamine + H2O <=> ADP + Orthophosphate + CTP + L-Glutamate (R00573, EC 6.3.4.2). Catalysed by CTP synthase: pyrG.
4. CTP <=> CDP. ATP + CDP <=> ADP + CTP (R00570, EC 2.7.4.6). Catalysed by nucleoside-diphosphate kinase: ndk.

## Reaction sequence 6
1. Pantothenate => D-4'-Phosphopantothenate. ATP + Pantothenate <=> ADP + D-4'-Phosphopantothenate (R03018, EC 2.7.1.33). Catalysed by type III pantothenate kinase: coaX (BDGL_000064).
2. D-4'-Phosphopantothenate => (R)-4'-Phosphopantothenoyl-L-cysteine. CTP + D-4'-Phosphopantothenate + L-Cysteine <=> CMP + Diphosphate + (R)-4'-Phosphopantothenoyl-L-cysteine (R04231, EC 6.3.2.5). Catalysed by phosphopantothenoylcysteine decarboxylase / phosphopantothenate---cysteine ligase: dfp (BDGL_002377).
3. (R)-4'-Phosphopantothenoyl-L-cysteine => Pantetheine 4'-phosphate. (R)-4'-Phosphopantothenoyl-L-cysteine <=> Pantetheine 4'-phosphate + CO2 (R03269, EC 4.1.1.36). Catalysed by phosphopantothenoylcysteine decarboxylase / phosphopantothenate---cysteine ligase: dfp.
4. Pantetheine 4'-phosphate => Dephospho-CoA. ATP + Pantetheine 4'-phosphate <=> Diphosphate + Dephospho-CoA (R03035, EC 2.7.7.3). Catalysed by pantetheine-phosphate adenylyltransferase: coaD (BDGL_000112).
5. Dephospho-CoA => CoA. ATP + Dephospho-CoA <=> ADP + CoA (R00130, EC 2.7.1.24). Catalysed by dephospho-CoA kinase: coaE (BDGL_003236).

## Reaction sequence 7
1. Pimeloyl-[acyl-carrier protein] => 8-Amino-7-oxononanoate. Pimeloyl-[acyl-carrier protein] + L-Alanine <=> 8-Amino-7-oxononanoate + Acyl-carrier protein + CO2 (R10124, EC 2.3.1.47). Catalysed by 8-amino-7-oxononanoate synthase: bioF (BDGL_000077).
2. New starting compound: Pimeloyl-CoA => 8-Amino-7-oxononanoate. Pimeloyl-CoA + L-Alanine <=> 8-Amino-7-oxononanoate + CoA + CO2 (R03210, EC 2.3.1.47). Catalysed by 8-amino-7-oxononanoate synthase: bioF.
3. 8-Amino-7-oxononanoate => 7,8-Diaminononanoate. S-Adenosyl-L-methionine + 8-Amino-7-oxononanoate <=> S-Adenosyl-4-methylthio-2-oxobutanoate + 7,8-Diaminononanoate (R03231, EC 2.6.1.62). Catalysed by adenosylmethionine---8-amino-7-oxononanoate aminotransferase: bioA (BDGL_000076).
4. 7,8-Diaminononanoate => Dethiobiotin. ATP + 7,8-Diaminononanoate + CO2 <=> ADP + Orthophosphate + Dethiobiotin (R03182, EC 6.3.3.3). Catalysed by dethiobiotin synthetase: bioD (BDGL_000079).
5. Dethiobiotin => Biotin. Dethiobiotin + Sulfur donor + 2 S-Adenosyl-L-methionine + 2 e- + 2 H+ <=> Biotin + 2 L-Methionine + 2 5'-Deoxyadenosine (R01078, EC 2.8.1.6). Catalysed by biotin synthase: bioB (BDGL_000896).

## Reaction sequence 8
1. IMP => N6-(1,2-Dicarboxyethyl)-AMP. GTP + IMP + L-Aspartate <=> GDP + Orthophosphate + N6-(1,2-Dicarboxyethyl)-AMP (R01135, EC 6.3.4.4). Catalysed by adenylosuccinate synthase: purA (BDGL_000429).
2. N6-(1,2-Dicarboxyethyl)-AMP => AMP. N6-(1,2-Dicarboxyethyl)-AMP <=> Fumarate + AMP (R01083, EC 4.3.2.2). Catalysed by adenylosuccinate lyase: purB (BDGL_001910).
3. AMP => ADP. ATP + AMP <=> 2 ADP (R00127, EC 2.7.4.3). Catalysed by adenylate kinase: adk (BDGL_000305).
4. ADP => ATP. ATP + NDP <=> ADP + Nucleoside triphosphate (R00331, EC 2.7.4.6). Catalysed by nucleoside-diphosphate kinase: ndk.

## Reaction sequence 9
1. Octanoyl-[acp] => [Lipoyl-carrier protein E2]-N6-octanoyl-L-lysine. Octanoyl-[acp] + Lipoyl-carrier protein E2 <=> [Lipoyl-carrier protein E2]-N6-octanoyl-L-lysine + Acyl-carrier protein (R12427, EC 2.3.1.181). Catalysed by lipoyl(octanoyl) transferase: lipB (BDGL_002164).
2. [Lipoyl-carrier protein E2]-N6-octanoyl-L-lysine => Enzyme N6-(dihydrolipoyl)lysine. [Lipoyl-carrier protein E2]-N6-octanoyl-L-lysine + [Fe-S] cluster scaffold protein carrying a [4Fe-4S]2+ cluster + 2 S-Adenosyl-L-methionine + 2 Reduced [2Fe-2S] ferredoxin + 8 H+ <=> Enzyme N6-(dihydrolipoyl)lysine + [Fe-S] cluster scaffold protein + 2 Hydrogen sulfide + 4 Fe2+ + 2 L-Methionine + 2 5'-Deoxyadenosine + 2 Oxidized [2Fe-2S] ferredoxin (R12423, EC 2.8.1.8). Catalysed by lipoyl synthase: lipA (BDGL_001060), lipA (BDGL_001823).
3. From the substrate of step 1: Octanoyl-[acp] => [Glycine cleavage system H]-N6-octanoyl-L-lysine. Octanoyl-[acp] + Glycine cleavage system H <=> [Glycine cleavage system H]-N6-octanoyl-L-lysine + Acyl-carrier protein (R12428, EC 2.3.1.181). Catalysed by lipoyl(octanoyl) transferase: lipB.
4. [Glycine cleavage system H]-N6-octanoyl-L-lysine => Dihydrolipoylprotein. [Glycine cleavage system H]-N6-octanoyl-L-lysine + [Fe-S] cluster scaffold protein carrying a [4Fe-4S]2+ cluster + 2 S-Adenosyl-L-methionine + 2 Reduced [2Fe-2S] ferredoxin + 8 H+ <=> Dihydrolipoylprotein + [Fe-S] cluster scaffold protein + 2 Hydrogen sulfide + 4 Fe2+ + 2 L-Methionine + 2 5'-Deoxyadenosine + 2 Oxidized [2Fe-2S] ferredoxin (R12424, EC 2.8.1.8). Catalysed by lipoyl synthase: lipA.

## Reaction sequence 10
1. L-Glutamate => gamma-L-Glutamyl-L-cysteine. ATP + L-Glutamate + L-Cysteine <=> ADP + Orthophosphate + gamma-L-Glutamyl-L-cysteine (R00894, EC 6.3.2.2). Catalysed by glutamate---cysteine ligase: gshA (BDGL_002837).
2. gamma-L-Glutamyl-L-cysteine => Glutathione. ATP + gamma-L-Glutamyl-L-cysteine + Glycine <=> ADP + Orthophosphate + Glutathione (R00497, EC 6.3.2.3). Catalysed by glutathione synthase: gshB (BDGL_002804).

## Reaction sequence 11 (genes listed for only part of it)
1. GTP => 2,5-Diamino-6-(5-phospho-D-ribosylamino)pyrimidin-4(3H)-one. GTP + 4 H2O <=> Formate + 2,5-Diamino-6-(5-phospho-D-ribosylamino)pyrimidin-4(3H)-one + 2 Orthophosphate (R00425, EC 3.5.4.25). Catalysed by GTP cyclohydrolase II: ribA (BDGL_002570); 3,4-dihydroxy 2-butanone 4-phosphate synthase / GTP cyclohydrolase II: ribB (BDGL_002859).
2. 2,5-Diamino-6-(5-phospho-D-ribosylamino)pyrimidin-4(3H)-one => 5-Amino-6-(5'-phosphoribosylamino)uracil. 2,5-Diamino-6-(5-phospho-D-ribosylamino)pyrimidin-4(3H)-one + H2O <=> 5-Amino-6-(5'-phosphoribosylamino)uracil + Ammonia (R03459, EC 3.5.4.26). Catalysed by diaminohydroxyphosphoribosylaminopyrimidine deaminase / 5-amino-6-(5-phosphoribosylamino)uracil reductase: ribD (BDGL_003134).
3. 5-Amino-6-(5'-phosphoribosylamino)uracil => 5-Amino-6-(5'-phospho-D-ribitylamino)uracil. 5-Amino-6-(5'-phospho-D-ribitylamino)uracil + NADP+ <=> 5-Amino-6-(5'-phosphoribosylamino)uracil + NADPH + H+ (R03458, EC 1.1.1.193). Catalysed by diaminohydroxyphosphoribosylaminopyrimidine deaminase / 5-amino-6-(5-phosphoribosylamino)uracil reductase: ribD.
4. 5-Amino-6-(5'-phospho-D-ribitylamino)uracil => 5-Amino-6-(1-D-ribitylamino)uracil. Reaction R07280. No gene is listed for this step.
5. New starting compound: D-Ribulose 5-phosphate => L-3,4-Dihydroxybutan-2-one 4-phosphate. D-Ribulose 5-phosphate <=> L-3,4-Dihydroxybutan-2-one 4-phosphate + Formate (R07281, EC 4.1.99.12). Catalysed by 3,4-dihydroxy 2-butanone 4-phosphate synthase: ribB (BDGL_000093); 3,4-dihydroxy 2-butanone 4-phosphate synthase / GTP cyclohydrolase II: ribB.
6. 5-Amino-6-(1-D-ribitylamino)uracil + L-3,4-Dihydroxybutan-2-one 4-phosphate => 6,7-Dimethyl-8-(D-ribityl)lumazine. 5-Amino-6-(1-D-ribitylamino)uracil + L-3,4-Dihydroxybutan-2-one 4-phosphate <=> 6,7-Dimethyl-8-(D-ribityl)lumazine + 2 H2O + Orthophosphate (R04457, EC 2.5.1.78). Catalysed by 6,7-dimethyl-8-ribityllumazine synthase: ribH (BDGL_002860).
7. 6,7-Dimethyl-8-(D-ribityl)lumazine => Riboflavin. 2 6,7-Dimethyl-8-(D-ribityl)lumazine <=> Riboflavin + 5-Amino-6-(1-D-ribitylamino)uracil (R00066, EC 2.5.1.9). Catalysed by riboflavin synthase: ribC (BDGL_003136).
8. Riboflavin => FMN. ATP + Riboflavin <=> ADP + FMN (R00549, EC 2.7.1.26). Catalysed by riboflavin kinase / FMN adenylyltransferase: ribF (BDGL_002939).
9. FMN => FAD. ATP + FMN <=> Diphosphate + FAD (R00161, EC 2.7.7.2). Catalysed by riboflavin kinase / FMN adenylyltransferase: ribF.

## Reaction sequence 12 (genes listed for only part of it)
1. Chorismate <=> 4-Hydroxybenzoate. 4-Hydroxybenzoate + Pyruvate <=> Chorismate (R01302, EC 4.1.3.40). Catalysed by chorismate lyase: ubiC (BDGL_001840).
2. 4-Hydroxybenzoate + all-trans-Polyprenyl diphosphate => 4-Hydroxy-3-polyprenylbenzoate. all-trans-Polyprenyl diphosphate + 4-Hydroxybenzoate <=> 4-Hydroxy-3-polyprenylbenzoate + Diphosphate (R05000, EC 2.5.1.39). Catalysed by 4-hydroxybenzoate polyprenyltransferase: ubiA (BDGL_001839).
3. 4-Hydroxy-3-polyprenylbenzoate => 2-Polyprenylphenol. Reaction R04985. No gene is listed for this step.
4. 2-Polyprenylphenol => 2-Polyprenyl-6-hydroxyphenol. 2-Polyprenylphenol + NADPH + H+ + Oxygen <=> 2-Polyprenyl-6-hydroxyphenol + NADP+ + H2O (R08768, EC 1.14.13.240). Catalysed by 2-polyprenylphenol 6-hydroxylase: ubiF (BDGL_000323).
5. 2-Polyprenyl-6-hydroxyphenol => 2-Polyprenyl-6-methoxyphenol. 2-Polyprenyl-6-hydroxyphenol + S-Adenosyl-L-methionine <=> 2-Polyprenyl-6-methoxyphenol + S-Adenosyl-L-homocysteine (R08769, EC 2.1.1.222). Catalysed by 2-polyprenyl-6-hydroxyphenyl methylase / 3-demethylubiquinone-9 3-methyltransferase: ubiG (BDGL_002953).
6. 2-Polyprenyl-6-methoxyphenol => 2-Methoxy-6-all-trans-polyprenyl-1,4-benzoquinol. 2-Polyprenyl-6-methoxyphenol + Oxygen <=> 2-Methoxy-6-all-trans-polyprenyl-1,4-benzoquinol + H2O (R12658, EC 1.14.13.-). Catalysed by 2-octaprenyl-6-methoxyphenol hydroxylase: ubiH (BDGL_000322).
7. 2-Methoxy-6-all-trans-polyprenyl-1,4-benzoquinol => 5-Methoxy-2-methyl-3-(all-trans-polyprenyl)benzene-1,4-diol. S-Adenosyl-L-methionine + 2-Methoxy-6-all-trans-polyprenyl-1,4-benzoquinol <=> S-Adenosyl-L-homocysteine + 5-Methoxy-2-methyl-3-(all-trans-polyprenyl)benzene-1,4-diol (R09737, EC 2.1.1.201). Catalysed by demethylmenaquinone methyltransferase / 2-methoxy-6-polyprenyl-1,4-benzoquinol methylase: ubiE (BDGL_003261).
8. 5-Methoxy-2-methyl-3-(all-trans-polyprenyl)benzene-1,4-diol => 3-Demethylubiquinol. 5-Methoxy-2-methyl-3-(all-trans-polyprenyl)benzene-1,4-diol + Reduced acceptor + Oxygen <=> 3-Demethylubiquinol + Acceptor + H2O (R12067, EC 1.14.99.60). Catalysed by 3-demethoxyubiquinol 3-hydroxylase: coq7 (BDGL_001621).

Name of this pathway: Biosynthesis of cofactors - Acinetobacter pittii
KEGG pathway acc01240
Class: Pathway map
